One subsystem of 28080.85 (emmamglass/Bacterial_Pathogens_GENRE_Database), a genome-scale metabolic model of Campylobacter upsaliensis: 6 reactions and 2 genes.
The model file names no subsystems; reactions are grouped by the subsystem or pathway that their identifiers have in BiGG, VMH, KEGG or MetaCyc, so a group may be only a fragment of its pathway.
The model names genes by KEGG entries, such as cux:CUP3940_0461. These are probably homologs, not this organism's own genes.

1. 2-Isopropylmalate Synthase, EC 2.3.3.13, 4.1.3.12
   Acetyl-CoA + H2O + 3-Methyl-2-oxobutanoate -> 2-Isopropylmalate + CoA + H+  (cytosol)
   Genes: cux:CUP3940_0461

2. (R)-2,3-Dihydroxy-3-methylbutanoate:NADP+ oxidoreductase (isomerizing), EC 1.1.1.86
   (2S)-2-hydroxy-2-methyl-3-oxobutanoate + NADPH + H+ <-> (2R)-2,3-dihydroxy-3-methylbutanoate + NADP  (cytosol)
   Genes: cux:CUP3940_0757

3. (S)-2-Acetolactate methylmutase, EC 1.1.1.86, 5.4.99.3
   (2S)-2-hydroxy-2-methyl-3-oxobutanoate <-> 2-Oxo-3-hydroxyisovalerate  (cytosol)
   Genes: cux:CUP3940_0757

4. (R)-2,3-Dihydroxy-3-methylbutanoate:NADP+ oxidoreductase, EC 1.1.1.86
   NADP + 2,3-Dihydroxy-isovalerate <-> NADPH + H+ + 2-Oxo-3-hydroxyisovalerate  (cytosol)
   Genes: cux:CUP3940_0757

5. (S)-2-Aceto-2-hydroxybutanoate:NADP+ oxidoreductase (isomerizing), EC 1.1.1.86, 5.4.99.3
   2-Aceto-2-hydroxybutanoate <-> (R)-3-Hydroxy-3-methyl-2-oxopentanoate  (cytosol)
   Genes: cux:CUP3940_0757

6. (R)-2,3-Dihydroxy-3-methylpentanoate:NADP+ oxidoreductase, EC 1.1.1.86
   2,3-Dihydroxy-3-methylvalerate + NADP <-> NADPH + H+ + (R)-3-Hydroxy-3-methyl-2-oxopentanoate  (cytosol)
   Genes: cux:CUP3940_0757

Genes: cux:CUP3940_0461, cux:CUP3940_0757

Subsystem: Valine, leucine and isoleucine biosynthesis